One subsystem of MDA_MB_435_Zielinski_2017_core (PhysiCelldFBA/dfba_sbml_models), a genome-scale metabolic model of Homo sapiens: 4 reactions and 11 genes.
The model file names no subsystems; reactions are grouped by the subsystem or pathway that their identifiers have in BiGG, VMH, KEGG or MetaCyc, so a group may be only a fragment of its pathway.

1. glycerol-3-phosphate acyltransferase
   R total Coenzyme A + Glycerol 3-phosphate -> lysophosphatidic acid (homo sapiens) + CoA  (cytosol)
   Genes: GPAM

2. 1-acylglycerol-3-phosphate O-acyltransferase 1
   R total 2 coenzyme A + lysophosphatidic acid (homo sapiens) -> CoA + phosphatidic acid (homo sapiens)  (cytosol)
   Genes: AGPAT4 or AGPAT5 or AGPAT3 or GPAT4 or AGPAT1 or AGPAT2 or AGPAT3

3. phosphatidic acid phosphatase
   H2O + phosphatidic acid (homo sapiens) -> diacylglycerol (homo sapiens) + Phosphate  (cytosol)
   Genes: PLPP1 or PLPP1 or PLPP3 or PLPP2

4. lipase
   diacylglycerol (homo sapiens) + H2O -> R total + H+ + monoacylglycerol 2 (homo sapiens)  (cytosol)
   Genes: LPL

Subsystem: Triacylglycerol Synthesis